AGORA2 Bacillus cereus VD142: CoA synthesis
Organism: Bacillus cereus VD142
12 reactions and 15 genes.

1. acyl-carrier protein synthase, EC 2.7.8.7
   apoprotein + Coenzyme A → acyl carrier protein + proton + adenosine 3,5-bismonophosphate(4-)  (cytosol)
   Genes: IC3_RS27050

2. ATP:Pantothenate 4-Phosphotransferase, EC 2.7.1.33
   ATP + pantetheine ⇌ ADP + proton + Pantetheine 4-phosphate  (cytosol)
   Genes: 718224.3.457_8.peg or 718224.3.5950_9.peg

3. Phosphopantetheine Adenylyltransferase (Ec 2.7.7.3)
   ATP + proton + Pantetheine 4-phosphate → Dephospho-CoA + Diphosphate  (cytosol)
   Genes: 718224.3.3147_15.peg or 718224.3.5562_16.peg

4. Dephospho Coenzyme A Kinase, EC 2.7.1.24
   ATP + Dephospho-CoA → ADP + Coenzyme A + proton  (cytosol)
   Genes: 718224.3.3795_12.peg

5. 2 dehydropantoate formaldehyde lyase 3 methyl 2 oxobutanoate forming
   2-Dehydropantoate ⇌ 3-methyl-2-oxobutanoate + formaldehyde  (cytosol)
   Genes: IC3_RS26060

6. 3-methyl-2-oxobutanoate hydroxymethyltransferase, EC 2.1.2.11
   3-methyl-2-oxobutanoate + Water + 5,10-Methylenetetrahydrofolate → 2-Dehydropantoate + 5,6,7,8-Tetrahydrofolate  (cytosol)
   Genes: 718224.3.1763.peg

7. 2-dehydropantoate 2-reductase, EC 1.1.1.169
   2-Dehydropantoate + proton + Nicotinamide adenine dinucleotide phosphate - reduced → Nicotinamide adenine dinucleotide phosphate + (R)-Pantoate  (cytosol)
   Genes: 718224.3.1468.peg or 718224.3.3138.peg

8. pantothenate synthase, EC 6.3.2.1
   beta-alanine + ATP + (R)-Pantoate → AMP + proton + (R)-Pantothenate + Diphosphate  (cytosol)
   Genes: 718224.3.1762.peg

9. Pantothenate Kinase, EC 2.7.1.33
   ATP + (R)-Pantothenate → D-4-Phosphopantothenate + ADP + proton  (cytosol)
   Genes: 718224.3.457_8.peg or 718224.3.5950_9.peg

10. Phosphopantothenate-Cysteine Ligase, EC 6.3.2.-, 6.3.2.5
   D-4-Phosphopantothenate + ATP + L-cysteine → N-((R)-4-Phosphopantothenoyl)-L-cysteine + AMP + proton + Diphosphate  (cytosol)
   Genes: IC3_RS11775 or IC3_RS18045

11. Phosphopantothenoylcysteine Decarboxylase, EC 4.1.1.36
   N-((R)-4-Phosphopantothenoyl)-L-cysteine + proton → Carbon dioxide + Pantetheine 4-phosphate  (cytosol)
   Genes: 718224.3.3084.peg

12. (R)-4-Phosphopantothenate:L-Cysteine Ligase Ec:6.3.2.5
   D-4-Phosphopantothenate + CTP + L-cysteine → N-((R)-4-Phosphopantothenoyl)-L-cysteine + CMP + proton + Diphosphate  (cytosol)
   Genes: 718224.3.3084.peg or 718224.3.439.peg

Genes: IC3_RS26060, IC3_RS27050, 718224.3.3795_12.peg, 718224.3.1468.peg, 718224.3.3138.peg, 718224.3.1763.peg, 718224.3.1762.peg, 718224.3.457_8.peg, 718224.3.5950_9.peg, 718224.3.3084.peg, IC3_RS11775, IC3_RS18045, 718224.3.3147_15.peg, 718224.3.5562_16.peg, 718224.3.439.peg